One subsystem of AGORA2 Escherichia coli 93 0056, a genome-scale metabolic model of Escherichia coli 93 0056, version 2.01: 575 reactions and 119 genes.

reaction | equation | compartment | EC | gene rule | PMID
Demand for ATP, Cytosolic | ATP + Water -> ADP + proton + hydrogenphosphate | cytosol | - | - | -
DNA replication | -> DNA replication | cytosol | - | EC930056_RS06660 and unknown gene and EC930056_RS17150 and unknown genes and EC930056_RS01980 and EC930056_RS20545 and (WP_000290823.1 or EC930056_RS00275 or EC930056_RS28015 or WP_000126660.1 or EC930056_RS01360 or WP_000126692.1) and unknown gene and (EC930056_RS03100 or WP_000059116.1) and EC930056_RS03105 and unknown genes and EC930056_RS06590 and EC930056_RS09535 and unknown gene and (EC930056_RS03115 or WP_000072067.1) and (WP_001411704.1 or WP_000761774.1 or EC930056_RS06440 or WP_000918827.1) and EC930056_RS21315 and (EC930056_RS15335 or WP_001295576.1) and (EC930056_RS10415 or WP_001281251.1) and EC930056_RS02580 and EC930056_RS22925 | -
Protein biosynthesis | -> Protein biosynthesis | cytosol | - | EC930056_RS05655 and EC930056_RS21010 and EC930056_RS03945 and EC930056_RS11090 and EC930056_RS08290 and EC930056_RS13305 and EC930056_RS06445 and EC930056_RS05300 and EC930056_RS05380 and EC930056_RS13705 and EC930056_RS05350 and EC930056_RS01750 and unknown gene and EC930056_RS05225 and EC930056_RS13320 and (EC930056_RS17815 or EC930056_RS22250 or EC930056_RS01975) and unknown gene and EC930056_RS05355 and EC930056_RS05955 and EC930056_RS05305 and EC930056_RS12515 and EC930056_RS05370 and EC930056_RS05285 and EC930056_RS05320 and (EC930056_RS07300 or EC930056_RS01000) and EC930056_RS18870 and EC930056_RS13315 and EC930056_RS05660 and EC930056_RS03095 and EC930056_RS00655 and EC930056_RS03620 and EC930056_RS01755 and EC930056_RS05295 and EC930056_RS0124825 and EC930056_RS23680 and unknown gene and EC930056_RS05290 and EC930056_RS05325 and EC930056_RS05050 and (WP_000004459.1 or EC930056_RS05420) and EC930056_RS05260 and EC930056_RS13310 and EC930056_RS20535 and EC930056_RS01745 and EC930056_RS05850 and EC930056_RS0125715 and EC930056_RS05855 and EC930056_RS05315 and EC930056_RS09065 and EC930056_RS05375 and EC930056_RS05275 and EC930056_RS08630 and EC930056_RS12565 and EC930056_RS23000 and EC930056_RS05265 and EC930056_RS05345 and EC930056_RS08615 and EC930056_RS05270 and EC930056_RS00645 and EC930056_RS05220 and EC930056_RS09580 and EC930056_RS00385 and EC930056_RS05390 and EC930056_RS19045 and unknown gene and EC930056_RS13325 and EC930056_RS00650 and EC930056_RS05310 and EC930056_RS05340 and EC930056_RS03625 and EC930056_RS05335 and EC930056_RS05280 and (EC930056_RS05365 or EC930056_RS22255) and EC930056_RS0127310 and EC930056_RS22905 and EC930056_RS03950 and EC930056_RS05330 | -
RNA transcription | -> RNA transcription | cytosol | - | EC930056_RS01735 and (WP_001031057.1 or EC930056_RS05935) and EC930056_RS05385 and EC930056_RS01740 and unknown genes and EC930056_RS08625 and (WP_000437371.1 or EC930056_RS06435) and EC930056_RS08790 and (WP_000239733.1 or EC930056_RS03090) and unknown gene and EC930056_RS06490 and EC930056_RS09955 | -
Boundary reactions, cytosol, leaves the system: 4-Hydroxy-benzyl alcohol; 5-deoxyribose; 5-Methylthio-D-ribose; S-Adenosyl-4-methylthio-2-oxobutanoate; glycolaldehyde; Hydroquinone; Sodium; Biotin; 5-Deoxyadenosine; glycine betaine; KDO(2)-lipid IV(A) with laurate; [ThiS protein].
Boundary reactions, cytosol, both ways: 4,5-dihydroxy-2,3-pentanedione; Produced biomass; 5,6-Dimethylbenzimidazole; Sulfur; Thiocarboxy-[ThiS protein].
Boundary reactions, extracellular space, both ways: 1,5-Diaminopentane; 1-hydroxy S-ibuprofen; 1-hydroxy S-ibuprofen-glucuronide; 1-OH-midazolam-glucuronide; 1-OH-midazolam; 2-Dehydro-3-deoxy-D-gluconate; 2-Demethylmenaquinone 8; 2-hydroxy-atorvastatin-acid / ortho-hydroxy-atorvastatin acid; 2-hydroxy-atorvastatin-acyl-glucuronide; 2-hydroxy-atorvastatin-lactone / ortho-hydroxy-atorvastatin lactone; 2-hydroxy-atorvastatin-lactone-glucuronide; 2-hydroxy-S-ibuprofen; 2-hydroxy S-ibuprofen-glucuronide; 2-Oxobutanoate; 2-Hydroxycarbamazepine; 2-Hydroxy Carbamazepine Glucuronide; 2-Hydroxymetronidazole; 2-Hydroxymetronidazole Glucuronide; L-dopa; 3-hydroxy S-ibuprofen; 3-hydroxy S-ibuprofen-glucuronide; 3-methoxy-acetaminophen; 3-Hydroxycarbamazepine; 3-Hydroxy Carbamazepine Glucuronide; 3-Hydroxydesloratadine; 3-Hydroxydesloratadine Glucuronide; 3-Hydroxy N-Desethylamiodarone (3-Hydroxy_MDEA) (M8); 3-Hydroxy N-Desethylamiodarone Glucuronide (3-Hydroxy_MDEA_Glc) (M15); 3-Hydroxymorphinan; 3-Hydroxymorphinan O-Glucuronide; 4-Aminobutanoate; 4-Aminobenzoate; 4-Dehydroxytempol; 4-Dehydroxytempol 1-O-Glucuronide; 4-OH-midazolam-glucuronide; 4-Hydroxydiclofenac; 4-Hydroxydiclofenac Glucuronide; 4-Hydroxybenzyl Ketoprofen; 4-Hydroxybenzyl Ketoprofen Glucuronide; 4-Hydroxy Levamisole (M1); 4-Hydroxy Levamisole Glucuronide; 4-Hydroxymethamphetamine; 4-Hydroxymethamphetamine Glucuronide; 4-Hydroxypropanolol; 4-Hydroxypropranolol Glucuronide; 4-Hydroxytriazolam; 4-Hydroxy Triazolam Glucuronide; 4-Hydroxyvoriconazole; 4-Hydroxyvoriconazole Glucuronide; 4-OH-midazolam; 5-Aminosalicylic Acid (Mesalamine); 5-Fluorouracil; 5-Methyltetrahydrofolate; 5-Hydroxy-Sulfapyridine; 5-Hydroxy-Sulfapyridine-O-Glucuronide; 5-hydroxy-fluvastatin; 5-hydroxy-fluvastatin-glucuronide; 6-beta-OH-gliclazide; 6-beta-OH-gliclazide-glucuronide; 6-hydroxy-fluvastatin; 6-hydroxy-fluvastatin-glucuronide; 7-Aminoclonazepam; 7-beta-OH-gliclazide; 7-beta-OH-gliclazide-glucuronide; 7-Dehydrochenodeoxycholate; 3alpha,12alpha-Dihydroxy-7-oxo-5beta-cholanate; 7-hydroxy-Efavirenz; 7-hydroxy-Efavirenz Glucuronide; 8,14-Dihydroxyefavirenz; 8,14-Dihydroxyefavirenz Glucuronide; 8-hydroxy-Efavirenz; 8-hydroxy-Efavirenz Glucuronide; chenodeoxycholate; L-cysteate(1-); N-Hydroxylated Phenacetin; N-Hydroxylated Phenacetin Glucuronide; R-6-Hydroxywarfarin; R-6-Hydroxywarfarin Glucuronate; R-7-Hydroxywarfarin; R-7-Hydroxy Warfarin Glucuronate; R-8-Hydroxywarfarin; R-8-Hydroxywarfarin Glucuronate; S-4-Hydroxywarfarin; S-4-Hydroxywarfarin Glucuronate; S-6-Hydroxywarfarin; S-6-Hydroxywarfarin Glucuronate; Acetate; N-Acetyl-5-Aminosalicylic Acid; Acetyl 4-Aminobenzoylglycine; Acetyl 4-Aminobenzoylglycine Glucuronide; Acetaldehyde; N-acetyl-D-glucosamine; N-Acetylisoniazid; acetaminophen/ paracetamol; Acetaminophen Glucuronide; Acetaminophen glucuronide; Adenosine; Adenosylcobalamin; 2-Oxoglutarate; D-alanine; L-alanine; L-alanyl-L-aspartate; L-alanyl-L-glutamine; L-alanyl-L-glutamate; L-alanylglycine; L-alanyl-L-histidine; L-alanyl-L-leucine; L-alanyl-L-threonine; Allantoin; 4-Hydroxyalprazolam; 4-Hydroxyalprazolam Glucuronide; Alpha-Hydroxyalprazolam; Alpha-Hydroxyalprazolam Glucuronide; Desmethylalfentanil (AM14); Desmethylalfentanil Glucuronide (AM14 Glucuronide); AM1c (cyclosporine); AM1c-glucuronide (cyclosporine); N-(4-Hydroxyphenyl)Propanamide (AM5); N-(4-Hydroxyphenyl)Propanamide Glucuronide (AM5 Glucuronide); Desmethylnoralfentanil (AM6); Desmethylnoralfentanil Glucuronide (AM6 Glucuronide); Amiodarone; Carboxylamiodarone (M12); Carboxylamiodarone Glucuronide (M19); Amiodarone Glucuronide (M16); 4-Aminobenzoylglycine; 4-Aminobenzoylglycine Glucuronide; Oxidation Product Of M3 M6; Amantadine M6 Glucuronide; 7-Amino Nitrozepam; L-arabinose; Arbutin; L-arginine; L-asparagine; arsenite; arsenate; L-aspartate; atorvastatin-acid; atorvastatin-acyl-glucuronide / G2; atorvastatin-ether-glucuronide -G1; atorvastatin-lactone; atorvastatin-lactone-ether-glucuronide / G3; (Bis-(P-Hydroxyphenyl)-Pyridyl-2-Methane; Bis-(P-Hydroxy-Phenyl)-Pyridyl-2-Methane Glucuronide; BILR 355; BILR M10; BILR M12; BILR M14; BILR M15; BILR M16.
Boundary reactions, extracellular space, both ways: BILR M7; Bosentan; Bosentan Glucuronide; Biotin; butanesulfonate; benzoate; Benzoic Acid Glucuronide; Benzamide; calcium(2+); S-carboxy ibuprofen; S-carboxy ibuprofen glucuronide; Cob(I)alamin; Cob(II)alamin; Carbamazepine; Carbamazepine Glucuronide; Cadmium; CD6168; CD6168 Glucuronide; L-cysteinylglycine; Chloramphenicol; Chloramphenicol 3-Glucuronide; Choline; Cholate; Citrate; Chloride; Celecoxib; Carboxycelecoxib; Carboxycelecoxib Glucuronide; Celecoxib Glucuronide; Clopidogrel Carboxylic Acid; Clopidogrel Acyl-Beta-D-Glucuronide; Carbon dioxide; Co2+; L-Carnitine; cerivastatin-M1; cerivastatin-M23; cytosine; crotonobetaine; Cu2+; cerivastatin-M1-glucuronide; cerivastatin-M23-glucuronide; Cyanate; Cytidine; Clonazepam; Deaminated Amiodarone (M5); Deaminated Amiodarone Glucuronide (M14); 2-deoxyadenosine; Diclofenac; Diclofenac Acyl Glucuronide; deoxycholic acid; Deoxycytidine; Di-N-Desethylamiodarone (DDEA); Di-N-Desethylamiodarone Glucuronide Conjugate (DDEA_Glc); Desmethylastemizole; Desmethylastemozole Glucuronide; Gemcitabine; 2,2-Difluorodeoxyuridine; glycochenodeoxycholate; Deoxyguanosine; 2,3-dihydroxicinnamic acid; 3-(2,3-Dihydroxyphenyl)propanoate; Digoxin; Digoxin 16-Glucuronide; Deoxyinosine; Deleobuvir; Deleobuvir Glucuronide; Dimethylamine; Dimethyl sulfide; Dimethyl sulfoxide; 5-O-Desmethyl Donepezil; 6-O-Desmethyldonepezil; Donepezil Metabolite M11; Donepezil Metabolite M12; Donepezil Metabolite M13; Donepezil Metabolite M14; Donepezil Metabolite M9; Etravarine Dihydroxylated (M4, M5, M6); Etravarine Dihydroxylated Glucuronide; Dihydroxyvoriconazole; Dihydroxyvoriconazole Glucuronide; Dopamine; 2-deoxy-D-ribose; Deoxyuridine; Dextrorphan; Dextrorphan O-Glucuronide; Efavirenz; Efavirenz Glucuronide; Eltrombopag; Eltrombopag Glucuronide (M2); Eltrombopag M3 (Glucuronide Conjugate); Eltrombopag M4 (Glucuronide Conjugate); Estradiol c; 17beta-estradiol 3-glucosiduronic acid; Estriol c; 16-Glucuronide-estriol; Estrone cytosol; estrone 3-glucosiduronic acid; Ethanolamine; ethanesulfonate; Ethanol; Ezetimibe; Ezetimibe Glucuronide; formaldehyde; 5-Fluorocytosine; Fe2+; Fe3+; Ferrichrome; Folate; Formate; D-Fructose; D-Fructuronate; L-Fucose 1-phosphate; Fumarate; fluvastatin; fluvstatin-glucuronide; des-isopropyl-dihydro-fluvastatin-tetranor; des-isopropyl-dihydro-fluvastatin-tetranor-glucuronide; D-Glucose 6-phosphate; D-Galactose; D-Galactarate; D-Galactonate; galactitol; D-Galacturonate; D-Glucosamine; gamma-butyrobetaine; glycocholate; glucuronide-conjugate of 3-methoxy-acetaminophen; D-glucose; D-gluconate; D-glucarate(2-); D-glucuronate; L-glutamine; Galantamine; Galantamine Glucuronide; L-glutamate; Glycine; Glycyl-L-asparagine; Glycyl-L-aspartate; glycine betaine; Glycerol; Glycerol 3-phosphate; Gly-Cys; Glycyl-L-glutamine; Glycyl-L-glutamate; Glycylleucine; Glycyl-L-methionine; Glycylphenylalanine; Glycylproline; Glycyl-L-tyrosine; Gemfibrozil.
Boundary reactions, extracellular space, both ways: Gemfibrozil 1-O-Beta-Glucuronide; Gemfibrozil M1 (4-Ring Hydroxylated Metabolite); Gemfibrozil M2 (Benzyl Alcohol Metabolite); Gemfibrozil M3 (Benzoic Acid Metabolite); M3 Glucuronide; M2 Glucuronide; M1 Glucuronide; Guanosine; glucuronide-thiomethyl-acetaminophen conjugate; proton; Hydrogen; Water; Hexadecanoate (n-C16:0); hexanesulfonate; Hg2+; L-histidine; Hesperetin; Hesperetin 3,7-Diglucuronide; Hesperetin 3-O-Glucuronide (Aglycone Of Hesperidin); Hesperetin 3-O-Sulfate; Hesperetin 3-O-Glucuronide 7-Sulfate; Hesperetin 7-O-Glucuronide (Aglycone Of Hesperidin); Hesperetin 7-O-Sulfate; Hesperetin 7-O-Glucuronide 3-Sulfate; Hypoxanthine; ibuprofen-S; ibuprofen acyl glucuronide; L-Idonate; L-isoleucine; Indomethacin; Indomethacin Glucuronide; indole-3-acetate; Indole; Inosine; Indinavir; Indanyl Glucuronide M1; Isethionic acid; Isoniazid; Isosorbide 5-Mononitrate; Isosorbide 5-Mononitrate 2-Beta-D-Glucuronide; potassium; Ketoprofen (2-(3-Benzoylphenyl)Propionic Acid); Ketoprofen Glucuronide; D-lactate; L-lactate; Lactulose; Lactose; L-leucine; Losartan-E3174/ losartan-M6; Losartan; Losartan-N1-glucuronide; Losartan-M4 (glucuronide derivative); Losartan-N2-glucuronide / Losartan-M7; L-lysine; L-malate; Maltose; Maltohexaose; maltotriose; D-Mannose; D-Mannose 6-phosphate; mannotriose (beta-1,4); Midazolam; Midazolam Glucuronide; Midazolam-Glucuronide; Melibiose; methanol; D-Methionine; L-methionine; L-methionyl-L-alanine; L-methionine-R-sulfoxide; L-Methionine Sulfoxide; magnesium; Misonidazole; Misonidazole Glucuronide; Mn2+; D-Mannitol; 3-(n-Morpholino)Propanesulfonic Acid; Menaquinone 7; Menaquinone 8; Morphine; Morphine 3-Glucuronide; Morphine 6-Glucuronide; methanesulfonate; Metronidazole; Metronidazole Beta-D-Glucuronide; Sodium; Nicotinate; Nicotinamide; Nitrosochloramphenicol; Ammonium; NMN; Nitrite; Nitrate; Nisoldipine (M5); Nisoldipine (M5) Glucuronide; Norverapamil; Norverapamil Glucuronide; Nitrazepam, Benzalin, Neozepam; O2; octadecanoate (n-C18:0); O-Desmethylepigalantamine; O-Desmethylepigalantamine Glucuronide; O-Desmethylgalantamine; O-Desmethylgalantamine Glucuronide; Etravarine Monohydroxylated (M1, M2, M3); Etravarine Monohydroxylated Glucuronide (M7); P-Hydroxyphenobarbital; Phenobarbital O-Glucuronide; Ornithine; oxalate(2-); phenylacetate; Lead; p-Cresol; L-phenylalanine; Protoheme; p-hydroxyphenylpropionic acid; 3-(3-Hydroxyphenyl)Propionate Glucuronide; Phenacetin Glucuronide; hydrogenphosphate; Pimelate; (R)-Pantothenate; Propionate; Diphosphate; Phenylpropanoate; L-proline; Probenecid; Probenecid Acyl Beta-D-Glucuronide; Prontosil; Prontosil Glucuronide; Propranolol; Propranolol Glucuronide; Paroxetine Mi; Paroxetine Mii; Paroxetine Mii Glucuronide; Paroxetine Mi Glucuronide; Putrescine; pitavastatin; pitavastatin-glucuronide; pravastatin; pravastatin glucuronide; Pyridoxamine; Pyridoxal; Pyridoxine; R406; Lactam N-Glucuronide Of R406; R529; Glucuronide R529; R788 (Fostamatinib); Regorafenib; regorafenib-N-ß-glucuronide.
Boundary reactions, extracellular space, both ways: Repaglinide; Repaglinide Acyl-Beta-D-Glucuronide; D-ribose; Riboflavin; SKF 104557 (N-Despropyl Ropinirole); SKF 104557 Carbamyl Glucuronide; SKF 96990; SKF 96990 Glucuronide; Hydroxy Ropinirole; SKF 89124 Glucuronide; rosuvastatin; rosuvastatin-glucuronide; Salicin; Sb-611855 (Intermediate Of M3); Sb_Y (Intermediate Of M4); D-glucitol; SCH 488128; SCH 57871; SCH 57871 Glucuronide; selenate; selenite; D-serine; L-serine; Nw 1689 (N-Dealkylated Safinamide); Nw 1689 Acyl Glucuronide; Sulfathiazole; Sulfathiazole Glucuronide; Siroheme; simvastatin-acyl-glucuronide; 2-Sulfamoylacetylphenol; 2-Sulfamoylacetylphenol Glucuronide; simvastatin dihydroxy acid form; SN-38; SN38 glucuronide; sulfate; Spermidine; Sulfinpyrazone; Sulfinpyrazone Glucuronide; Sulfinpyrazone Sulfone; Sulfinpyrazone Sulfone Glucuronide; Sitagliptin; Sitagliptin M3 (Ether Glucuronide Conjugate Of A Hydroxylated Derivative); Sitagliptin M4 (N-Carbomyl Glucuronide Conjugate); Succinate; Sucrose; sulfoacetate; D-Tagaturonate; N-(2-Methyl-3-Chlorophenyl)-Anthranilic Acid; Taurine; taurocholate; taurochenodeoxycholate; Taurodeoxycholic acid; Troglitazone; Troglitazone Glucuronide; 5,6,7,8-Tetrahydrofolate; Thiamin; L-threonine; thiomethyl-sulphoxide-conjugate-acetaminophen; Thymidine; Tolfenamic Acid; Tolfenamic Acid 1A; Tolfenamic Acid 1B; Tolfenamic Acid 1X; Tolfenamic Acid 2; Tolfenamic Acid 2A; Tolfenamic Acid 3; Tolfenamic Acid 4; N-(2-Hydroxymethyl-3-Chlorophenyl)-Anthranilic Acid; N-(2-Hydroxymethyl-3-Chloro-4-Hydroxyphenyl)-Anthranilic Acid; N-(2-Formyl-3-Chlorophenyl) Anthranilic Acid; N-(2-Methyl-3- Chloro-4-Hydroxyphenyl)-Anthranilic Acid; Tolfenamic Acid M4A; N-(2-Methyl-3-Chloro-5-Hydroxyphenyl)-Anthranilic Acid; Tolfenamic Acid M5A; Tolfenamic Acid M5B; N-(2-Carboxy-3-Chlorophenyl)-Anthranilic Acid; N-(2-Methyl-3-Chloro-4-Metoxyphenyl)-Anthranilic Acid; Telmisartan; Telmisartan Glucuronide; trimethylamine; thiomethyl-conjugate-acetaminophen; Trimethylamine N-oxide; Tolcapone; Tolcapone N-Acetyl Amino Metabolite; Tolcapone N-Acetyl Amino Glucuronide; Tolcapone Amine Derivative; Tolcapone Amine Glucuronide; Tolcapone 3-Beta-D-Glucuronide; Tempol 1-O-Glucuronide And 4-O-Glucoside; Tempol 4-O-Glucoside; Tempol 4-O-Glucuronide; Tempol Hydroxylamine; Trehalose; L-tryptophan; thiomethyl-sulphoxide-acetaminophen-glucuronide; thiosulfate(2-); tetradecanoate (n-C14:0); L-tyrosine; uracil; Uridine; L-valine; Xanthine; aldehydo-D-xylose; Zinc.

Subsystem: Exchange/demand reaction